KBase model GCF_000183405.1: Fructose and mannose metabolism
Organism: Calditerrivibrio nitroreducens DSM 19672
6 reactions and 8 genes.
The model file names no subsystems; reactions are grouped by the subsystem or pathway that their identifiers have in BiGG, VMH, KEGG or MetaCyc, so a group may be only a fragment of its pathway.

- D-fructose-1-phosphate <-> Glycerone-phosphate + D-Glyceraldehyde in the cytosol. D-Fructose 1-phosphate D-glyceraldehyde-3-phosphate-lyase (EC 4.1.2.13), encoded by CALNI_RS09785.
- NADP + GDP-L-fucose <-> NADPH + H+ + GDP-4-dehydro-D-rhamnose in the cytosol. GDP-L-fucose:NADP+ 4-oxidoreductase (3,5-epimerizing) (EC 1.1.1.271), encoded by CALNI_RS09940 and CALNI_RS05840.
- D-mannose-6-phosphate <-> D-Mannose1-phosphate in the cytosol. D-Mannose 6-phosphate 1,6-phosphomutase (EC 5.4.2.8), encoded by CALNI_RS06965 and CALNI_RS04955.
- GTP + D-Mannose1-phosphate <-> PPi + GDP-mannose in the cytosol. GTP:alpha-D-mannose-1-phosphate guanylyltransferase (EC 2.7.7.13), encoded by CALNI_RS04955.
- GDP-mannose -> H2O + GDP-4-dehydro-D-rhamnose in the cytosol. GDP-mannose 4,6-hydro-lyase (GDP-4-dehydro-6-deoxy-D-mannose-forming) (EC 4.2.1.47), encoded by CALNI_RS09935 and CALNI_RS05850.
- GDP + D-Mannose1-phosphate <-> Phosphate + GDP-mannose in the cytosol. GDP:D-mannose-1-phosphate guanylyltransferase (EC 2.7.7.22), encoded by CALNI_RS05930.

Genes: CALNI_RS09935, CALNI_RS05850, CALNI_RS04955, CALNI_RS09785, CALNI_RS05930, CALNI_RS09940, CALNI_RS05840, CALNI_RS06965